Pyruvate metabolism in Lactobacillus ruminis ATCC 25644
Subsystem of AGORA2 Lactobacillus ruminis ATCC 25644, a genome-scale metabolic model of Lactobacillus ruminis ATCC 25644, version 2.01. It holds 13 reactions and 15 genes.
Reactions are grouped by the subsystem they have in other AGORA2 strains.

1. acetaldehyde dehydrogenase (acetylating) (ACALD), EC 1.2.1.10
   Acetaldehyde + CoA + NAD+ <-> Acetyl-CoA + H+ + NADH  (cytoplasm)
   Genes: 525362.3.peg.149 or 525362.3.peg.235

2. Acetyl-CoA:carbon-dioxide ligase (ADP-forming) (ACCOACL), EC 6.4.1.2
   Acetyl-CoA + Carboxybiotin-carboxyl-carrier protein -> Holocarboxylase (biotin covalent bound to Lys residue of apoC) + Malonyl-CoA  (cytoplasm)
   Genes: 525362.3.peg.1318 and 525362.3.peg.1319

3. phosphotransacetylase (PTAr), EC 2.3.1.8
   Acetyl-CoA + phosphate <-> Acetyl phosphate + CoA  (cytoplasm)
   Genes: 525362.3.peg.1747

4. acetate kinase (ACKr), EC 2.7.2.1
   Acetate + ATP <-> Acetyl phosphate + ADP  (cytoplasm)
   Genes: 525362.3.peg.1113 or 525362.3.peg.2060

5. acylphosphatase (2) (ACYP_2), EC 3.6.1.7
   Acetyl phosphate + H2O -> Acetate + H+ + phosphate  (cytoplasm)
   Genes: 525362.3.peg.1127

6. alcohol dehydrogenase (glycerol) (ALCD19), EC 1.1.1.1
   D-Glyceraldehyde + H+ + NADH <-> Glycerol + NAD+  (cytoplasm)
   Genes: 525362.3.peg.149 or 525362.3.peg.1639 or 525362.3.peg.235 or 525362.3.peg.743

7. D-Lactate dehydrogenase irreversible (D_LACD), EC 1.1.2.4, 1.1.2.5
   2 Ferricytochrome c + D-lactate -> 2 Ferrocytochrome C + 2 H+ + Pyruvate  (cytoplasm)
   Genes: 525362.3.peg.838

8. D-Lactate Dehydrogenase (LDH_D), EC 1.1.1.28
   D-lactate + NAD+ <-> H+ + NADH + Pyruvate  (cytoplasm)
   Genes: 525362.3.peg.838

9. pyruvate formate lyase (PFL), EC 2.3.1.54
   CoA + Pyruvate -> Acetyl-CoA + Formate  (cytoplasm)
   Genes: 525362.3.peg.465 and 525362.3.peg.466

10. D-lactate dehydrogenase (LDH_D2), EC 1.1.2.4
   D-lactate + Ubiquinone-8 -> Pyruvate + Ubiquinol-8  (cytoplasm)
   Genes: 525362.3.peg.838

11. L-Lactate dehydrogenase, irreversible (L_LACD)
   2 Ferricytochrome c + L-lactate -> 2 Ferrocytochrome C + 2 H+ + Pyruvate  (cytoplasm)
   Genes: 525362.3.peg.1976 or 525362.3.peg.2002

12. L-Lactate dehydrogenase (ubiquinone) (L_LACD2), EC 1.1.2.3
   L-lactate + Ubiquinone-8 -> Pyruvate + Ubiquinol-8  (cytoplasm)
   Genes: 525362.3.peg.1976 or 525362.3.peg.2002

13. L-Lactate dehydrogenase (menaquinone) (L_LACD3), EC 1.1.2.3
   L-lactate + Menaquinone 8 -> Menaquinol 8 + Pyruvate  (cytoplasm)
   Genes: 525362.3.peg.1976 or 525362.3.peg.2002